# Biosynthesis of amino acids - Cereibacter sphaeroides 2.4.1
KEGG pathway rsp01230
Organism: Cereibacter sphaeroides 2.4.1 (Prokaryotes > Bacteria > Alphaproteobacteria > Cereibacter)
Projected from a reference pathway through KEGG orthologs, so not all of it need apply to this organism.
Class: Pathway map

This map presents a modular architecture of the biosynthesis pathways of twenty amino acids, which may be viewed as consisting of the core part and its extensions. The core part is the KEGG module for conversion of three-carbon compounds from glyceraldehyde-3P to pyruvate, together with the pathways around serine and glycine. This KEGG module is the most conserved one in the KEGG MODULE database and is found in almost all the completely sequenced genomes. The extensions are the pathways containing the reaction modules RM001, RM033, RM032, and RM002 for biosynthesis of branched-chain amino acids (left) and basic amino acids (bottom), and the pathways for biosynthesis of histidine and aromatic amino acids (top right). It is interesting to note that the so-called essential amino acids that cannot be synthesized in human and other organisms generally appear in these extensions. Furthermore, the bottom extension of basic amino acids appears to be most divergent containing multiple pathways for lysine biosynthesis and multiple gene sets for arginine biosynthesis.

## Valine/isoleucine biosynthesis, pyruvate => valine / 2-oxobutanoate => isoleucine (module M00019, complete in this genome)
1) Pyruvate => (S)-2-Acetolactate. (S)-2-Acetolactate + CO2 <=> 2 Pyruvate (R00226, EC 2.2.1.6). Catalysed by acetolactate synthase I/II/III large subunit: RSP_2637, RSP_3155; acetolactate synthase I/III small subunit: ilvH (RSP_2636).
2) (S)-2-Acetolactate <=> 3-Hydroxy-3-methyl-2-oxobutanoic acid (R05071, EC 1.1.1.86). Catalysed by ketol-acid reductoisomerase: RSP_1865.
3) 3-Hydroxy-3-methyl-2-oxobutanoic acid => (R)-2,3-Dihydroxy-3-methylbutanoate. (R)-2,3-Dihydroxy-3-methylbutanoate + NADP+ <=> 3-Hydroxy-3-methyl-2-oxobutanoic acid + NADPH + H+ (R04440, EC 1.1.1.86). Catalysed by ketol-acid reductoisomerase: RSP_1865.
  Alternative to steps 2-3: (S)-2-Acetolactate => (R)-2,3-Dihydroxy-3-methylbutanoate. (R)-2,3-Dihydroxy-3-methylbutanoate + NADP+ <=> (S)-2-Acetolactate + NADPH + H+ (R04439, EC 1.1.1.86). Catalysed by ketol-acid reductoisomerase: RSP_1865.
4) (R)-2,3-Dihydroxy-3-methylbutanoate => 3-Methyl-2-oxobutanoic acid. (R)-2,3-Dihydroxy-3-methylbutanoate <=> 3-Methyl-2-oxobutanoic acid + H2O (R04441, EC 4.2.1.9). Catalysed by dihydroxy-acid dehydratase: ilvD (RSP_3074).
5) 3-Methyl-2-oxobutanoic acid <=> L-Valine. L-Valine + 2-Oxoglutarate <=> 3-Methyl-2-oxobutanoic acid + L-Glutamate (R01214, EC 2.6.1.42). Catalysed by branched-chain amino acid aminotransferase: ilvE1 (RSP_1140), ilvE2 (RSP_1215), ilvE (RSP_2216).
6) New starting compound: 2-Oxobutanoate => (S)-2-Aceto-2-hydroxybutanoate. Pyruvate + 2-Oxobutanoate <=> (S)-2-Aceto-2-hydroxybutanoate + CO2 (R08648, EC 2.2.1.6). Catalysed by acetolactate synthase I/II/III large subunit: RSP_2637, RSP_3155; acetolactate synthase I/III small subunit: ilvH.
7) (S)-2-Aceto-2-hydroxybutanoate <=> (R)-3-Hydroxy-3-methyl-2-oxopentanoate (R05069, EC 1.1.1.86). Catalysed by ketol-acid reductoisomerase: RSP_1865.
8) (R)-3-Hydroxy-3-methyl-2-oxopentanoate => (R)-2,3-Dihydroxy-3-methylpentanoate. (R)-2,3-Dihydroxy-3-methylpentanoate + NADP+ <=> (R)-3-Hydroxy-3-methyl-2-oxopentanoate + NADPH + H+ (R05068, EC 1.1.1.86). Catalysed by ketol-acid reductoisomerase: RSP_1865.
9) (R)-2,3-Dihydroxy-3-methylpentanoate => (S)-3-Methyl-2-oxopentanoic acid. (R)-2,3-Dihydroxy-3-methylpentanoate <=> (S)-3-Methyl-2-oxopentanoic acid + H2O (R05070, EC 4.2.1.9). Catalysed by dihydroxy-acid dehydratase: ilvD.
10) (S)-3-Methyl-2-oxopentanoic acid <=> L-Isoleucine. L-Isoleucine + 2-Oxoglutarate <=> (S)-3-Methyl-2-oxopentanoic acid + L-Glutamate (R02199, EC 2.6.1.42). Catalysed by branched-chain amino acid aminotransferase: ilvE1, ilvE2, ilvE.

## Lysine biosynthesis, succinyl-DAP pathway, aspartate => lysine (module M00016, complete in this genome)
1) L-Aspartate => 4-Phospho-L-aspartate. ATP + L-Aspartate <=> ADP + 4-Phospho-L-aspartate (R00480, EC 2.7.2.4). Catalysed by aspartate kinase: RSP_1849.
2) 4-Phospho-L-aspartate => L-Aspartate 4-semialdehyde. L-Aspartate 4-semialdehyde + Orthophosphate + NADP+ <=> 4-Phospho-L-aspartate + NADPH + H+ (R02291, EC 1.2.1.11). Catalysed by aspartate-semialdehyde dehydrogenase: asd (RSP_1376).
3) L-Aspartate 4-semialdehyde => (2S,4S)-4-Hydroxy-2,3,4,5-tetrahydrodipicolinate. L-Aspartate 4-semialdehyde + Pyruvate <=> (2S,4S)-4-Hydroxy-2,3,4,5-tetrahydrodipicolinate + H2O (R10147, EC 4.3.3.7). Catalysed by 4-hydroxy-tetrahydrodipicolinate synthase: dapA (RSP_0882), dapA (RSP_3408), RSP_3456, RSP_4002.
4) (2S,4S)-4-Hydroxy-2,3,4,5-tetrahydrodipicolinate => 2,3,4,5-Tetrahydrodipicolinate. 2,3,4,5-Tetrahydrodipicolinate + NAD+ + H2O <=> (2S,4S)-4-Hydroxy-2,3,4,5-tetrahydrodipicolinate + NADH + H+ (R04198, EC 1.17.1.8). Catalysed by 4-hydroxy-tetrahydrodipicolinate reductase: DapB (RSP_1105). Alternatively: 2,3,4,5-Tetrahydrodipicolinate + NADP+ + H2O <=> (2S,4S)-4-Hydroxy-2,3,4,5-tetrahydrodipicolinate + NADPH + H+ (R04199, EC 1.17.1.8). Catalysed by 4-hydroxy-tetrahydrodipicolinate reductase: DapB.
5) 2,3,4,5-Tetrahydrodipicolinate => N-Succinyl-2-L-amino-6-oxoheptanedioate. Succinyl-CoA + 2,3,4,5-Tetrahydrodipicolinate + H2O <=> CoA + N-Succinyl-2-L-amino-6-oxoheptanedioate (R04365, EC 2.3.1.117). Catalysed by 2,3,4,5-tetrahydropyridine-2,6-dicarboxylate N-succinyltransferase: dapD (RSP_1131).
6) N-Succinyl-2-L-amino-6-oxoheptanedioate => N-Succinyl-LL-2,6-diaminoheptanedioate. N-Succinyl-LL-2,6-diaminoheptanedioate + 2-Oxoglutarate <=> N-Succinyl-2-L-amino-6-oxoheptanedioate + L-Glutamate (R04475, EC 2.6.1.17). Catalysed by acetylornithine/N-succinyldiaminopimelate aminotransferase: argD (RSP_2008).
7) N-Succinyl-LL-2,6-diaminoheptanedioate => LL-2,6-Diaminoheptanedioate. N-Succinyl-LL-2,6-diaminoheptanedioate + H2O <=> Succinate + LL-2,6-Diaminoheptanedioate (R02734, EC 3.5.1.18). Catalysed by succinyl-diaminopimelate desuccinylase: dapE (RSP_1128), RSP_1758, argE (RSP_3695).
8) LL-2,6-Diaminoheptanedioate <=> meso-2,6-Diaminoheptanedioate (R02735, EC 5.1.1.7). Catalysed by diaminopimelate epimerase: dapF (RSP_0936).
9) meso-2,6-Diaminoheptanedioate => L-Lysine. meso-2,6-Diaminoheptanedioate <=> L-Lysine + CO2 (R00451, EC 4.1.1.20). Catalysed by diaminopimelate decarboxylase: lysA (RSP_0729).

## Histidine biosynthesis, PRPP => histidine (module M00026, complete in this genome)
1) 5-Phospho-alpha-D-ribose 1-diphosphate => 1-(5-Phospho-D-ribosyl)-ATP. 1-(5-Phospho-D-ribosyl)-ATP + Diphosphate <=> ATP + 5-Phospho-alpha-D-ribose 1-diphosphate (R01071, EC 2.4.2.17). Catalysed by ATP phosphoribosyltransferase: hisG (RSP_3549); ATP phosphoribosyltransferase regulatory subunit: RSP_3550.
2) 1-(5-Phospho-D-ribosyl)-ATP => Phosphoribosyl-AMP. 1-(5-Phospho-D-ribosyl)-ATP + H2O <=> Phosphoribosyl-AMP + Diphosphate (R04035, EC 3.6.1.31). Catalysed by phosphoribosyl-ATP pyrophosphohydrolase: hisE (RSP_2241).
3) Phosphoribosyl-AMP => 5-(5-Phospho-D-ribosylaminoformimino)-1-(5-phosphoribosyl)-imidazole-4-carboxamide. Phosphoribosyl-AMP + H2O <=> 5-(5-Phospho-D-ribosylaminoformimino)-1-(5-phosphoribosyl)-imidazole-4-carboxamide (R04037, EC 3.5.4.19). Catalysed by phosphoribosyl-AMP cyclohydrolase: hisI (RSP_2627).
4) 5-(5-Phospho-D-ribosylaminoformimino)-1-(5-phosphoribosyl)-imidazole-4-carboxamide <=> N-(5'-Phospho-D-1'-ribulosylformimino)-5-amino-1-(5''-phospho-D-ribosyl)-4-imidazolecarboxamide (R04640, EC 5.3.1.16). Catalysed by phosphoribosylformimino-5-aminoimidazole carboxamide ribotide isomerase: hisA (RSP_2243).
5) N-(5'-Phospho-D-1'-ribulosylformimino)-5-amino-1-(5''-phospho-D-ribosyl)-4-imidazolecarboxamide => D-erythro-1-(Imidazol-4-yl)glycerol 3-phosphate. N-(5'-Phospho-D-1'-ribulosylformimino)-5-amino-1-(5''-phospho-D-ribosyl)-4-imidazolecarboxamide + L-Glutamine <=> D-erythro-1-(Imidazol-4-yl)glycerol 3-phosphate + 1-(5'-Phosphoribosyl)-5-amino-4-imidazolecarboxamide + L-Glutamate (R04558, EC 4.3.2.10). Catalysed by imidazole glycerol-phosphate synthase subunit HisF: hisF (RSP_2242); imidazole glycerol-phosphate synthase subunit HisH: hisH (RSP_2245).
6) D-erythro-1-(Imidazol-4-yl)glycerol 3-phosphate => 3-(Imidazol-4-yl)-2-oxopropyl phosphate. D-erythro-1-(Imidazol-4-yl)glycerol 3-phosphate <=> 3-(Imidazol-4-yl)-2-oxopropyl phosphate + H2O (R03457, EC 4.2.1.19). Catalysed by imidazoleglycerol-phosphate dehydratase: hisB (RSP_2246).
7) 3-(Imidazol-4-yl)-2-oxopropyl phosphate => L-Histidinol phosphate. L-Histidinol phosphate + 2-Oxoglutarate <=> 3-(Imidazol-4-yl)-2-oxopropyl phosphate + L-Glutamate (R03243, EC 2.6.1.9). Catalysed by histidinol-phosphate aminotransferase: RSP_1984, RSP_2284.
8) L-Histidinol phosphate => L-Histidinol. L-Histidinol phosphate + H2O <=> L-Histidinol + Orthophosphate (R03013, EC 3.1.3.15). Catalysed by histidinol-phosphatase: RSP_1450.
9) L-Histidinol => L-Histidinal. L-Histidinol + NAD+ <=> L-Histidinal + NADH + H+ (R03012, EC 1.1.1.23). Catalysed by histidinol dehydrogenase: hisD1 (RSP_0632), hisD (RSP_2155).
10) L-Histidinal => L-Histidine. L-Histidinal + H2O + NAD+ <=> L-Histidine + NADH + H+ (R01163, EC 1.1.1.23). Catalysed by histidinol dehydrogenase: hisD1, hisD.

## Methionine biosynthesis, aspartate => homoserine => methionine (module M00017, complete in this genome)
1) L-Aspartate => 4-Phospho-L-aspartate. Reaction R00480 (RSP_1849), as in step 1 of module M00016.
2) 4-Phospho-L-aspartate => L-Aspartate 4-semialdehyde. Reaction R02291 (asd), as in step 2 of module M00016.
3) L-Aspartate 4-semialdehyde => L-Homoserine. L-Homoserine + NAD+ <=> L-Aspartate 4-semialdehyde + NADH + H+ (R01773, EC 1.1.1.3). Catalysed by homoserine dehydrogenase: RSP_0403. Alternatively: L-Homoserine + NADP+ <=> L-Aspartate 4-semialdehyde + NADPH + H+ (R01775, EC 1.1.1.3). Catalysed by homoserine dehydrogenase: RSP_0403.
4) L-Homoserine => O-Succinyl-L-homoserine. Succinyl-CoA + L-Homoserine <=> CoA + O-Succinyl-L-homoserine (R01777, EC 2.3.1.46). Catalysed by homoserine O-succinyltransferase/O-acetyltransferase: RSP_0010.
5) O-Succinyl-L-homoserine => L-Cystathionine. O-Succinyl-L-homoserine + L-Cysteine <=> L-Cystathionine + Succinate (R03260, EC 2.5.1.48). Catalysed by cystathionine gamma-synthase: RSP_2917.
6) From the product of step 3: L-Homoserine => O-Phospho-L-homoserine. Reaction R01771. No gene is listed for this step.
7) O-Phospho-L-homoserine => L-Cystathionine. Reaction R13363. No gene is listed for this step.
8) L-Cystathionine => L-Homocysteine. L-Cystathionine + H2O <=> L-Homocysteine + Ammonia + Pyruvate (R01286, EC 4.4.1.13). Catalysed by cysteine-S-conjugate beta-lyase: patB (RSP_0871).
9) L-Homocysteine => L-Methionine. 5-Methyltetrahydrofolate + L-Homocysteine <=> Tetrahydrofolate + L-Methionine (R00946, EC 2.1.1.13). Catalysed by 5-methyltetrahydrofolate--homocysteine methyltransferase: RSP_2124, RSP_2768, RSP_3346, RSP_3347.

## Shikimate pathway, phosphoenolpyruvate + erythrose-4P => chorismate (module M00022, complete in this genome)
1) Phosphoenolpyruvate + D-Erythrose 4-phosphate => 2-Dehydro-3-deoxy-D-arabino-heptonate 7-phosphate. Phosphoenolpyruvate + D-Erythrose 4-phosphate + H2O <=> 2-Dehydro-3-deoxy-D-arabino-heptonate 7-phosphate + Orthophosphate (R01826, EC 2.5.1.54). Catalysed by 3-deoxy-7-phosphoheptulonate synthase: RSP_2921.
2) 2-Dehydro-3-deoxy-D-arabino-heptonate 7-phosphate => 3-Dehydroquinate. 2-Dehydro-3-deoxy-D-arabino-heptonate 7-phosphate <=> 3-Dehydroquinate + Orthophosphate (R03083, EC 4.2.3.4). Catalysed by 3-dehydroquinate synthase: aroB (RSP_2818).
3) 3-Dehydroquinate => 3-Dehydroshikimate. 3-Dehydroquinate <=> 3-Dehydroshikimate + H2O (R03084, EC 4.2.1.10). Catalysed by 3-dehydroquinate dehydratase II: aroQ (RSP_3376).
4) 3-Dehydroshikimate => Shikimate. Shikimate + NADP+ <=> 3-Dehydroshikimate + NADPH + H+ (R02413, EC 1.1.1.25). Catalysed by shikimate dehydrogenase: aroE (RSP_1234).
5) Shikimate => Shikimate 3-phosphate. ATP + Shikimate <=> ADP + Shikimate 3-phosphate (R02412, EC 2.7.1.71). Catalysed by shikimate kinase: aroK (RSP_2817).
6) Shikimate 3-phosphate => 5-O-(1-Carboxyvinyl)-3-phosphoshikimate. Phosphoenolpyruvate + Shikimate 3-phosphate <=> Orthophosphate + 5-O-(1-Carboxyvinyl)-3-phosphoshikimate (R03460, EC 2.5.1.19). Catalysed by 3-phosphoshikimate 1-carboxyvinyltransferase: aroA (RSP_3592).
7) 5-O-(1-Carboxyvinyl)-3-phosphoshikimate => Chorismate. 5-O-(1-Carboxyvinyl)-3-phosphoshikimate <=> Chorismate + Orthophosphate (R01714, EC 4.2.3.5). Catalysed by chorismate synthase: aroC (RSP_1389).

## Tryptophan biosynthesis, chorismate => tryptophan (module M00023, complete in this genome)
1) Chorismate => Anthranilate. Chorismate + Ammonia <=> Anthranilate + Pyruvate + H2O (R00985, EC 4.1.3.27). Catalysed by anthranilate synthase component I: trpE (RSP_2004); anthranilate synthase component II: trpG (RSP_2002). Alternatively: Chorismate + L-Glutamine <=> Anthranilate + Pyruvate + L-Glutamate (R00986, EC 4.1.3.27). Catalysed by anthranilate synthase component I: trpE; anthranilate synthase component II: trpG.
2) Anthranilate => N-(5-Phospho-D-ribosyl)anthranilate. N-(5-Phospho-D-ribosyl)anthranilate + Diphosphate <=> Anthranilate + 5-Phospho-alpha-D-ribose 1-diphosphate (R01073, EC 2.4.2.18). Catalysed by anthranilate phosphoribosyltransferase: trpD (RSP_2001).
3) N-(5-Phospho-D-ribosyl)anthranilate <=> 1-(2-Carboxyphenylamino)-1-deoxy-D-ribulose 5-phosphate (R03509, EC 5.3.1.24). Catalysed by phosphoribosylanthranilate isomerase: RSP_3587.
4) 1-(2-Carboxyphenylamino)-1-deoxy-D-ribulose 5-phosphate => Indoleglycerol phosphate. 1-(2-Carboxyphenylamino)-1-deoxy-D-ribulose 5-phosphate <=> Indoleglycerol phosphate + CO2 + H2O (R03508, EC 4.1.1.48). Catalysed by indole-3-glycerol phosphate synthase: trpC (RSP_6214).
5) Indoleglycerol phosphate => L-Tryptophan. L-Serine + Indoleglycerol phosphate <=> L-Tryptophan + D-Glyceraldehyde 3-phosphate + H2O (R02722, EC 4.2.1.20). Catalysed by tryptophan synthase alpha chain: trpA (RSP_0831); tryptophan synthase beta chain: trpB (RSP_1513), RSP_3585.

## Ornithine biosynthesis, glutamate => ornithine (module M00028, complete in this genome)
1) L-Glutamate => N-Acetyl-L-glutamate. Acetyl-CoA + L-Glutamate <=> CoA + N-Acetyl-L-glutamate (R00259, EC 2.3.1.1). Catalysed by glutamate N-acetyltransferase / amino-acid N-acetyltransferase: argJ (RSP_1167).
2) N-Acetyl-L-glutamate => N-Acetyl-L-glutamate 5-phosphate. ATP + N-Acetyl-L-glutamate <=> ADP + N-Acetyl-L-glutamate 5-phosphate (R02649, EC 2.7.2.8). Catalysed by acetylglutamate kinase: argB (RSP_1068).
3) N-Acetyl-L-glutamate 5-phosphate => N-Acetyl-L-glutamate 5-semialdehyde. N-Acetyl-L-glutamate 5-semialdehyde + Orthophosphate + NADP+ <=> N-Acetyl-L-glutamate 5-phosphate + NADPH + H+ (R03443, EC 1.2.1.38). Catalysed by N-acetyl-gamma-glutamyl-phosphate reductase: argC (RSP_2946).
4) N-Acetyl-L-glutamate 5-semialdehyde => N-Acetylornithine. N-Acetylornithine + 2-Oxoglutarate <=> N-Acetyl-L-glutamate 5-semialdehyde + L-Glutamate (R02283, EC 2.6.1.11). Catalysed by acetylornithine/N-succinyldiaminopimelate aminotransferase: argD.
5) N-Acetylornithine => L-Ornithine. N-Acetylornithine + H2O <=> Acetate + L-Ornithine (R00669, EC 3.5.1.16). Catalysed by acetylornithine deacetylase: argE (RSP_0237). Alternatively: N-Acetylornithine + L-Glutamate <=> L-Ornithine + N-Acetyl-L-glutamate (R02282, EC 2.3.1.35). Catalysed by glutamate N-acetyltransferase / amino-acid N-acetyltransferase: argJ.

## Glycolysis, core module involving three-carbon compounds (module M00002, complete in this genome)
1) Glycerone phosphate <=> D-Glyceraldehyde 3-phosphate. D-Glyceraldehyde 3-phosphate <=> Glycerone phosphate (R01015, EC 5.3.1.1). Catalysed by triosephosphate isomerase (TIM): cbbJ (RSP_1947).
2) D-Glyceraldehyde 3-phosphate <=> 3-Phospho-D-glyceroyl phosphate. D-Glyceraldehyde 3-phosphate + Orthophosphate + NAD+ <=> 3-Phospho-D-glyceroyl phosphate + NADH + H+ (R01061, EC 1.2.1.12). Catalysed by glyceraldehyde 3-phosphate dehydrogenase (phosphorylating): gapB (RSP_2959), gapB (RSP_3269).
3) 3-Phospho-D-glyceroyl phosphate <=> 3-Phospho-D-glycerate. ATP + 3-Phospho-D-glycerate <=> ADP + 3-Phospho-D-glyceroyl phosphate (R01512, EC 2.7.2.3). Catalysed by phosphoglycerate kinase: pgk (RSP_4044).
4) 3-Phospho-D-glycerate <=> 2-Phospho-D-glycerate. 2-Phospho-D-glycerate <=> 3-Phospho-D-glycerate (R01518, EC 5.4.2.12). Catalysed by 2,3-bisphosphoglycerate-independent phosphoglycerate mutase: gpmI (RSP_0934).
5) 2-Phospho-D-glycerate <=> Phosphoenolpyruvate. 2-Phospho-D-glycerate <=> Phosphoenolpyruvate + H2O (R00658, EC 4.2.1.11). Catalysed by enolase 1/2/3: eno (RSP_2491).
6) Phosphoenolpyruvate => Pyruvate. ATP + Pyruvate <=> ADP + Phosphoenolpyruvate (R00200, EC 2.7.1.40). Catalysed by pyruvate kinase: pykA (RSP_1766), RSP_1848.

## Pentose phosphate pathway, non-oxidative phase, fructose-6P => ribose-5P (module M00007, complete in this genome)
1) D-Fructose 6-phosphate + D-Glyceraldehyde 3-phosphate <=> D-Erythrose 4-phosphate + D-Xylulose 5-phosphate (R01067, EC 2.2.1.1). Catalysed by transketolase: tktA (RSP_2956), tklB (RSP_3268).
2) D-Erythrose 4-phosphate + D-Fructose 6-phosphate <=> Sedoheptulose 7-phosphate + D-Glyceraldehyde 3-phosphate. Sedoheptulose 7-phosphate + D-Glyceraldehyde 3-phosphate <=> D-Erythrose 4-phosphate + D-Fructose 6-phosphate (R08575, EC 2.2.1.2). Catalysed by transaldolase: RSP_0561.
3) Sedoheptulose 7-phosphate + D-Glyceraldehyde 3-phosphate <=> D-Ribose 5-phosphate + D-Xylulose 5-phosphate (R01641, EC 2.2.1.1). Catalysed by transketolase: tktA, tklB.
4) D-Xylulose 5-phosphate <=> D-Ribulose 5-phosphate. D-Ribulose 5-phosphate <=> D-Xylulose 5-phosphate (R01529, EC 5.1.3.1). Catalysed by ribulose-phosphate 3-epimerase: cbbE (RSP_2864).
5) D-Ribulose 5-phosphate <=> D-Ribose 5-phosphate. D-Ribose 5-phosphate <=> D-Ribulose 5-phosphate (R01056, EC 5.3.1.6). Catalysed by ribose 5-phosphate isomerase A: cbbI (RSP_0359).

## Serine biosynthesis, glycerate-3P => serine (module M00020, complete in this genome)
1) 3-Phospho-D-glycerate <=> 3-Phosphonooxypyruvate. 3-Phospho-D-glycerate + NAD+ <=> 3-Phosphonooxypyruvate + NADH + H+ (R01513, EC 1.1.1.95). Catalysed by D-3-phosphoglycerate dehydrogenase / 2-oxoglutarate reductase: RSP_1352, serA (RSP_3407), RSP_3447.
2) 3-Phosphonooxypyruvate <=> O-Phospho-L-serine. O-Phospho-L-serine + 2-Oxoglutarate <=> 3-Phosphonooxypyruvate + L-Glutamate (R04173, EC 2.6.1.52). Catalysed by phosphoserine aminotransferase: serC (RSP_1351).
3) O-Phospho-L-serine => L-Serine. O-Phospho-L-serine + H2O <=> L-Serine + Orthophosphate (R00582, EC 3.1.3.3). Catalysed by phosphoserine phosphatase: serB (RSP_1350).

## Phenylalanine biosynthesis, chorismate => phenylpyruvate => phenylalanine (module M00024, complete in this genome)
1) Chorismate <=> Prephenate (R01715, EC 5.4.99.5). Catalysed by chorismate mutase: pheAa (RSP_1049).
2) Prephenate => Phenylpyruvate. Prephenate <=> Phenylpyruvate + H2O + CO2 (R01373, EC 4.2.1.51). Catalysed by prephenate dehydratase: pheA (RSP_0706).
3) Phenylpyruvate => L-Phenylalanine. L-Phenylalanine + 2-Oxoglutarate <=> Phenylpyruvate + L-Glutamate (R00694, EC 2.6.1.1, 2.6.1.57, 2.6.1.9). Catalysed by aspartate aminotransferase: aatA (RSP_0763), RSP_3439; histidinol-phosphate aminotransferase: RSP_1984, RSP_2284; aromatic-amino-acid transaminase: TyrB (RSP_0886).

## Tyrosine biosynthesis, chorismate => arogenate => tyrosine (module M00040, complete in this genome)
1) Chorismate => Prephenate. Reaction R01715 (pheAa), as in step 1 of module M00024.
2) Prephenate => L-Arogenate. Oxaloacetate + L-Arogenate <=> L-Aspartate + Prephenate (R01731, EC 2.6.1.57). Catalysed by aromatic-amino-acid transaminase: TyrB.
3) L-Arogenate => L-Tyrosine. L-Arogenate + NAD+ <=> L-Tyrosine + CO2 + NADH + H+ (R00732, EC 1.3.1.43). Catalysed by cyclohexadieny/prephenate dehydrogenase: RSP_6215.

## Citrate cycle, first carbon oxidation, oxaloacetate => 2-oxoglutarate (module M00010, complete in this genome)
1) Oxaloacetate + Acetyl-CoA => Citrate. Citrate + CoA <=> Acetyl-CoA + H2O + Oxaloacetate (R00351, EC 2.3.3.1). Catalysed by citrate synthase: gltA (RSP_1994).
2) Citrate => Isocitrate. Citrate <=> cis-Aconitate + H2O (R01325, EC 4.2.1.3). Catalysed by aconitate hydratase A / 2-methylisocitrate dehydratase: RSP_1806. Then: Isocitrate <=> cis-Aconitate + H2O (R01900, EC 4.2.1.3). Catalysed by aconitate hydratase A / 2-methylisocitrate dehydratase: RSP_1806. Alternatively: Citrate <=> Isocitrate (R01324, EC 4.2.1.3). Catalysed by aconitate hydratase A / 2-methylisocitrate dehydratase: RSP_1806.
3) Isocitrate => 2-Oxoglutarate. Isocitrate + NADP+ <=> Oxalosuccinate + NADPH + H+ (R01899, EC 1.1.1.42). Catalysed by isocitrate dehydrogenase: RSP_0446, icd (RSP_1559). Then: Oxalosuccinate <=> 2-Oxoglutarate + CO2 (R00268, EC 1.1.1.42). Catalysed by isocitrate dehydrogenase: RSP_0446, icd. Alternatively: Isocitrate + NADP+ <=> 2-Oxoglutarate + CO2 + NADPH + H+ (R00267, EC 1.1.1.42). Catalysed by isocitrate dehydrogenase: RSP_0446, icd.

## Proline biosynthesis, glutamate => proline (module M00015, complete in this genome)
1) L-Glutamate => L-Glutamyl 5-phosphate. ATP + L-Glutamate <=> ADP + L-Glutamyl 5-phosphate (R00239, EC 2.7.2.11). Catalysed by glutamate 5-kinase: proB1 (RSP_3823).
2) L-Glutamyl 5-phosphate => L-Glutamate 5-semialdehyde. L-Glutamate 5-semialdehyde + Orthophosphate + NADP+ <=> L-Glutamyl 5-phosphate + NADPH + H+ (R03313, EC 1.2.1.41). Catalysed by glutamate-5-semialdehyde dehydrogenase: proA (RSP_3824).
3) L-Glutamate 5-semialdehyde => (S)-1-Pyrroline-5-carboxylate. L-Glutamate 5-semialdehyde <=> (S)-1-Pyrroline-5-carboxylate + H2O (R03314). Non-enzymatic.
4) (S)-1-Pyrroline-5-carboxylate => L-Proline. L-Proline + NADP+ <=> (S)-1-Pyrroline-5-carboxylate + NADPH + H+ (R01251, EC 1.5.1.2). Catalysed by pyrroline-5-carboxylate reductase: proC (RSP_3364).

## Arginine biosynthesis, ornithine => arginine (module M00844, complete in this genome)
1) Carbamoyl phosphate + L-Ornithine => L-Citrulline. Carbamoyl phosphate + L-Ornithine <=> Orthophosphate + L-Citrulline (R01398, EC 2.1.3.3). Catalysed by ornithine carbamoyltransferase: argF (RSP_2009).
2) L-Citrulline + L-Aspartate => N-(L-Arginino)succinate. ATP + L-Citrulline + L-Aspartate <=> AMP + Diphosphate + N-(L-Arginino)succinate (R01954, EC 6.3.4.5). Catalysed by argininosuccinate synthase: argG (RSP_1212).
3) N-(L-Arginino)succinate => L-Arginine + Fumarate. N-(L-Arginino)succinate <=> Fumarate + L-Arginine (R01086, EC 4.3.2.1). Catalysed by argininosuccinate lyase: RSP_0726, RSP_3955.

## Cysteine biosynthesis, serine => cysteine (module M00021, complete in this genome)
1) L-Serine => O-Acetyl-L-serine. L-Serine + Acetyl-CoA <=> O-Acetyl-L-serine + CoA (R00586, EC 2.3.1.30). Catalysed by serine O-acetyltransferase: cysE (RSP_2481), cysE (RSP_3060).
2) O-Acetyl-L-serine + Hydrogen sulfide => L-Cysteine. O-Acetyl-L-serine + Hydrogen sulfide <=> L-Cysteine + Acetate (R00897, EC 2.5.1.47). Catalysed by cysteine synthase: cysK1 (RSP_1109), cysK (RSP_2147).

## Tyrosine biosynthesis, chorismate => HPP => tyrosine (module M00025, partly present)
1) Chorismate => Prephenate. Reaction R01715 (pheAa), as in step 1 of module M00024.
2) Prephenate => 3-(4-Hydroxyphenyl)pyruvate. Prephenate + NAD+ <=> 3-(4-Hydroxyphenyl)pyruvate + CO2 + NADH + H+ (R01728, EC 1.3.1.12). Catalysed by cyclohexadieny/prephenate dehydrogenase: RSP_6215.
3) 3-(4-Hydroxyphenyl)pyruvate => L-Tyrosine. L-Tyrosine + 2-Oxoglutarate <=> 3-(4-Hydroxyphenyl)pyruvate + L-Glutamate (R00734, EC 2.6.1.1, 2.6.1.57, 2.6.1.9). Catalysed by aspartate aminotransferase: aatA, RSP_3439; histidinol-phosphate aminotransferase: RSP_1984, RSP_2284; aromatic-amino-acid transaminase: TyrB.

## Isoleucine biosynthesis, pyruvate => 2-oxobutanoate (module M00535, partly present)
1) Pyruvate => (R)-2-Methylmalate. Reaction R07399. No gene is listed for this step.
2) (R)-2-Methylmalate => 2-Methylmaleate. (R)-2-Methylmalate <=> 2-Methylmaleate + H2O (R03896, EC 4.2.1.35). Catalysed by 3-isopropylmalate/(R)-2-methylmalate dehydratase large subunit: leuC (RSP_0863); 3-isopropylmalate/(R)-2-methylmalate dehydratase small subunit: leuD (RSP_0862).
3) 2-Methylmaleate => D-erythro-3-Methylmalate. 2-Methylmaleate + H2O <=> D-erythro-3-Methylmalate (R03898, EC 4.2.1.35). Catalysed by 3-isopropylmalate/(R)-2-methylmalate dehydratase large subunit: leuC; 3-isopropylmalate/(R)-2-methylmalate dehydratase small subunit: leuD.
4) D-erythro-3-Methylmalate => 2-Oxobutanoate. 2-Oxobutanoate + CO2 + NADH + H+ <=> D-erythro-3-Methylmalate + NAD+ (R00994, EC 1.1.1.85). Catalysed by 3-isopropylmalate dehydrogenase: leuB (RSP_0859).

## Formaldehyde assimilation, ribulose monophosphate pathway (module M00345, partly present)
1) D-Ribulose 5-phosphate + Formaldehyde <=> D-arabino-Hex-3-ulose 6-phosphate. Reaction R05338. No gene is listed for this step.
2) D-arabino-Hex-3-ulose 6-phosphate <=> D-Fructose 6-phosphate. Reaction R05339. No gene is listed for this step.
3) D-Fructose 6-phosphate <=> D-Fructose 1,6-bisphosphate. ATP + D-Fructose 6-phosphate <=> ADP + D-Fructose 1,6-bisphosphate (R00756, EC 2.7.1.11). Catalysed by 6-phosphofructokinase 2: pfkB (RSP_2334).
4) D-Fructose 1,6-bisphosphate <=> D-Glyceraldehyde 3-phosphate. D-Fructose 1,6-bisphosphate <=> Glycerone phosphate + D-Glyceraldehyde 3-phosphate (R01068, EC 4.1.2.13). Catalysed by fructose-bisphosphate aldolase, class II: cfxA (RSP_1283), cfxB (RSP_3270); fructose-bisphosphate aldolase, class I: fbaB (RSP_4045).

## Further reactions
  N-Acetyl-L-citrulline => L-Citrulline. N-Acetyl-L-citrulline + H2O <=> Acetate + L-Citrulline (R09107, EC 3.5.1.16). Catalysed by acetylornithine deacetylase: argE.
  L-Threonine => 2-Oxobutanoate. L-Threonine <=> 2-Oxobutanoate + Ammonia (R00996, EC 4.3.1.19). Catalysed by threonine dehydratase: RSP_2252.
  L-Methionine => S-Adenosyl-L-methionine. Orthophosphate + Diphosphate + S-Adenosyl-L-methionine <=> ATP + L-Methionine + H2O (R00177, EC 2.5.1.6). Catalysed by S-adenosylmethionine synthetase: metK (RSP_3595).
  L-Arginine => L-Ornithine + Urea. L-Arginine + H2O <=> L-Ornithine + Urea (R00551, EC 3.5.3.1). Catalysed by arginase: argI (RSP_2632).
  O-Phospho-L-homoserine => L-Threonine. O-Phospho-L-homoserine + H2O <=> L-Threonine + Orthophosphate (R01466, EC 4.2.3.1). Catalysed by threonine synthase: thrC (RSP_1831).
  L-Arogenate => L-Phenylalanine. L-Arogenate <=> L-Phenylalanine + H2O + CO2 (R00691, EC 4.2.1.51). Catalysed by prephenate dehydratase: pheA.
  D-Ribose 5-phosphate => 5-Phospho-alpha-D-ribose 1-diphosphate. ATP + D-Ribose 5-phosphate <=> AMP + 5-Phospho-alpha-D-ribose 1-diphosphate (R01049, EC 2.7.6.1). Catalysed by ribose-phosphate pyrophosphokinase: prsA (RSP_2301).
  N6-(L-1,3-Dicarboxypropyl)-L-lysine => L-Lysine. N6-(L-1,3-Dicarboxypropyl)-L-lysine + NAD+ + H2O <=> L-Lysine + 2-Oxoglutarate + NADH + H+ (R00715, EC 1.5.1.7). Catalysed by saccharopine dehydrogenase (NAD+, L-lysine forming): sdh (RSP_1086).
  Pyruvate => Oxaloacetate. ATP + Pyruvate + HCO3- <=> ADP + Orthophosphate + Oxaloacetate (R00344, EC 6.4.1.1). Catalysed by pyruvate carboxylase: pycA (RSP_2090).
  3-Methyl-2-oxobutanoic acid => alpha-Isopropylmalate. alpha-Isopropylmalate + CoA <=> Acetyl-CoA + 3-Methyl-2-oxobutanoic acid + H2O (R01213, EC 2.3.3.13). Catalysed by 2-isopropylmalate synthase: leuA (RSP_2330), RSP_2723.
  alpha-Isopropylmalate => (2R,3S)-3-Isopropylmalate. (2R,3S)-3-Isopropylmalate <=> alpha-Isopropylmalate (R10170, EC 4.2.1.33). Catalysed by 3-isopropylmalate/(R)-2-methylmalate dehydratase large subunit: leuC; 3-isopropylmalate/(R)-2-methylmalate dehydratase small subunit: leuD.
  (2R,3S)-3-Isopropylmalate => 4-Methyl-2-oxopentanoate. (2R,3S)-3-Isopropylmalate + NAD+ <=> 4-Methyl-2-oxopentanoate + CO2 + NADH + H+ (R10052, EC 1.1.1.85). Catalysed by 3-isopropylmalate dehydrogenase: leuB.
  L-Aspartate <=> Oxaloacetate. L-Aspartate + 2-Oxoglutarate <=> Oxaloacetate + L-Glutamate (R00355, EC 2.6.1.1). Catalysed by aspartate aminotransferase: aatA, RSP_3439.
  L-Aspartate => L-Asparagine. ATP + L-Aspartate + L-Glutamine + H2O <=> AMP + Diphosphate + L-Asparagine + L-Glutamate (R00578, EC 6.3.5.4). Catalysed by asparagine synthase (glutamine-hydrolysing): asnB (RSP_2557), RSP_7386.
  L-Glutamate => L-Glutamine. ATP + L-Glutamate + Ammonia <=> ADP + Orthophosphate + L-Glutamine (R00253, EC 6.3.1.2). Catalysed by glutamine synthetase: glnA1 (RSP_0147), RSP_0375, RSP_0377, RSP_1568, glnA (RSP_2319).
  L-Glutamine => L-Glutamate. 2 L-Glutamate + NADP+ <=> L-Glutamine + 2-Oxoglutarate + NADPH + H+ (R00114, EC 1.4.1.13). Catalysed by glutamate synthase (NADPH) large chain: gltB (RSP_1146); glutamate synthase (NADPH) small chain: gltD (RSP_1149).
  L-Threonine <=> Glycine. L-Threonine <=> Glycine + Acetaldehyde (R00751, EC 4.1.2.48). Catalysed by threonine aldolase: RSP_1448, RSP_2302.
  Glycine <=> L-Serine. 5,10-Methylenetetrahydrofolate + Glycine + H2O <=> Tetrahydrofolate + L-Serine (R00945, EC 2.1.2.1). Catalysed by glycine hydroxymethyltransferase: SHMT (RSP_0823).
  L-Serine => Pyruvate. L-Serine <=> Pyruvate + Ammonia (R00220, EC 4.3.1.17, 4.3.1.19). Catalysed by L-serine dehydratase: sda (RSP_0361); threonine dehydratase: RSP_2252.
  (S)-1-Pyrroline-5-carboxylate => L-Proline. L-Proline + NAD+ <=> (S)-1-Pyrroline-5-carboxylate + NADH + H+ (R01248, EC 1.5.1.2). Catalysed by pyrroline-5-carboxylate reductase: proC.
  O-Phospho-L-serine => L-Cysteine. O-Phospho-L-serine + Hydrogen sulfide <=> L-Cysteine + Orthophosphate (R07274, EC 2.5.1.47). Catalysed by cysteine synthase: cysK1, cysK.
  L-Histidinol => L-Histidine. L-Histidinol + 2 NAD+ + H2O <=> L-Histidine + 2 NADH + 2 H+ (R01158, EC 1.1.1.23). Catalysed by histidinol dehydrogenase: hisD1, hisD.
  L-Leucine <=> 4-Methyl-2-oxopentanoate. L-Leucine + 2-Oxoglutarate <=> 4-Methyl-2-oxopentanoate + L-Glutamate (R01090, EC 2.6.1.42). Catalysed by branched-chain amino acid aminotransferase: ilvE1, ilvE2, ilvE.

## Modules complete in this genome
  Valine/isoleucine biosynthesis, pyruvate => valine / 2-oxobutanoate => isoleucine (M00019)
  Serine biosynthesis, glycerate-3P => serine (M00020)
  Cysteine biosynthesis, serine => cysteine (M00021)
  Shikimate pathway, phosphoenolpyruvate + erythrose-4P => chorismate (M00022)
  Tryptophan biosynthesis, chorismate => tryptophan (M00023)
  Phenylalanine biosynthesis, chorismate => phenylpyruvate => phenylalanine (M00024)
  Histidine biosynthesis, PRPP => histidine (M00026)
  Ornithine biosynthesis, glutamate => ornithine (M00028)
  Tyrosine biosynthesis, chorismate => arogenate => tyrosine (M00040)
  Citrate cycle, first carbon oxidation, oxaloacetate => 2-oxoglutarate (M00010)
  Glycolysis, core module involving three-carbon compounds (M00002)
  PRPP biosynthesis, ribose-5P => PRPP (M00005)
  Pentose phosphate pathway, non-oxidative phase, fructose-6P => ribose-5P (M00007)
  Proline biosynthesis, glutamate => proline (M00015)
  Lysine biosynthesis, succinyl-DAP pathway, aspartate => lysine (M00016)
  Methionine biosynthesis, aspartate => homoserine => methionine (M00017)
  Isoleucine biosynthesis, threonine => 2-oxobutanoate => isoleucine (M00570)
  Leucine biosynthesis, 2-oxoisovalerate => 2-oxoisocaproate (M00432)
  Arginine biosynthesis, ornithine => arginine (M00844)
